Fatty acid synthesis in Escherichia coli 97 0259
Subsystem of AGORA2 Escherichia coli 97 0259, a genome-scale metabolic model of Escherichia coli 97 0259, version 2.01. It holds 132 reactions and 13 genes.

reaction | equation | compartment | EC | gene rule | PMID
EAR10M11x: 10-methyl-trans-undec-2-enoyl-ACPNAD+ oxidoreductase (A-specific) | 10-methyl-trans-undec-2-enoyl-ACP + H+ + NADH -> 10-methyl-undecanoyl-ACP + NAD+ | cytosol | 1.3.1.9 | EC990741_RS22340 | -
3OAS10M11: 10-methyl-undecanoyl-ACPmalonyl-[acyl-carrier-protein] C-acyltransferase (decarboxylating) | 10-methyl-undecanoyl-ACP + H+ + Malonyl-[acyl-carrier protein] -> 12-methyl-3-oxo-tridecanoyl-ACP + acyl carrier protein + CO2 | cytosol | 2.3.1.41 | EC990741_RS21470 and EC990741_RS21450 | -
3OAR12M13: 12-methyl-3-oxo-tridecanoyl-ACPNADP+ oxidoreductase | 12-methyl-3-oxo-tridecanoyl-ACP + H+ + NADPH <-> 12-methyl-3-hydroxy-tridecanoyl-ACP + NADP+ | cytosol | 1.1.1.100 | EC990741_RS21460 | -
FAS140ACPrev: Fatty-acyl-ACP synthase (n-C14:0ACP), reversed | acyl carrier protein + CO2 + H2O + Myristoyl-ACP (n-C14:0ACP) + 2 NADP+ -> Dodecanoyl-ACP (n-C12:0ACP) + 3 H+ + Malonyl-[acyl-carrier protein] + 2 NADPH | cytosol | - | - | -
3OAS140: 3-oxoacyl-[acyl-carrier-protein] synthase (n-C14:0) | Dodecanoyl-ACP (n-C12:0ACP) + H+ + Malonyl-[acyl-carrier protein] -> 3-Oxotetradecanoyl-[acyl-carrier protein] + acyl carrier protein + CO2 | cytosol | 2.3.1.41 | (EC990741_RS21450 and EC990741_RS21470) or EC990741_RS15325 | -
3OAR140: 3-oxoacyl-[acyl-carrier-protein] reductase (n-C14:0) | 3-Oxotetradecanoyl-[acyl-carrier protein] + H+ + NADPH <-> (R)-3-Hydroxytetradecanoyl-[acyl-carrier protein] + NADP+ | cytosol | 1.1.1.100 | EC990741_RS21460 | -
3HAD140: 3-hydroxyacyl-[acyl-carrier-protein] dehydratase (n-C14:0) | (R)-3-Hydroxytetradecanoyl-[acyl-carrier protein] -> H2O + trans-Tetradec-2-enoyl-[acyl-carrier protein] | cytosol | 4.2.1.59 | - | -
EAR140x: enoyl-[acyl-carrier-protein] reductase (NADH) (n-C14:0) | H+ + NADH + trans-Tetradec-2-enoyl-[acyl-carrier protein] -> Myristoyl-ACP (n-C14:0ACP) + NAD+ | cytosol | 1.3.1.9 | EC990741_RS22340 | -
3OAS160: 3-oxoacyl-[acyl-carrier-protein] synthase (n-C16:0) | H+ + Malonyl-[acyl-carrier protein] + Myristoyl-ACP (n-C14:0ACP) -> 3-Oxohexadecanoyl-[acyl-carrier protein] + acyl carrier protein + CO2 | cytosol | 2.3.1.41 | (EC990741_RS21450 and EC990741_RS21470) or EC990741_RS15325 | -
3OAR160: 3-oxoacyl-[acyl-carrier-protein] reductase (n-C16:0) | 3-Oxohexadecanoyl-[acyl-carrier protein] + H+ + NADPH <-> R-3-hydroxypalmitoyl-[acyl-carrier protein] + NADP+ | cytosol | 1.1.1.100 | EC990741_RS21460 | -
3HAD160: 3-hydroxyacyl-[acyl-carrier-protein] dehydratase (n-C16:0) | R-3-hydroxypalmitoyl-[acyl-carrier protein] -> H2O + trans-Hexadec-2-enoyl-[acyl-carrier protein] | cytosol | 4.2.1.59 | - | -
EAR160x: enoyl-[acyl-carrier-protein] reductase (NADH) (n-C16:0) | H+ + NADH + trans-Hexadec-2-enoyl-[acyl-carrier protein] -> NAD+ + Palmitoyl-ACP (n-C16:0ACP) | cytosol | 1.3.1.9 | EC990741_RS22340 | -
3OAS180: 3-oxoacyl-[acyl-carrier-protein] synthase (n-C18:0) | H+ + Malonyl-[acyl-carrier protein] + Palmitoyl-ACP (n-C16:0ACP) -> 3-Oxooctadecanoyl-[acyl-carrier protein] + acyl carrier protein + CO2 | cytosol | 2.3.1.41 | EC990741_RS21470 and EC990741_RS21450 | -
3OAR180: 3-oxoacyl-[acyl-carrier-protein] reductase (n-C18:0) | 3-Oxooctadecanoyl-[acyl-carrier protein] + H+ + NADPH <-> (R)-3-Hydroxyoctadecanoyl-[acyl-carrier protein] + NADP+ | cytosol | 1.1.1.100 | EC990741_RS21460 | -
3HAD180: 3-hydroxyacyl-[acyl-carrier-protein] dehydratase (n-C18:0) | (R)-3-Hydroxyoctadecanoyl-[acyl-carrier protein] -> H2O + trans-octadec-2-enoyl-[acyl-carrier protein] | cytosol | 4.2.1.59 | - | -
EAR180x: enoyl-[acyl-carrier-protein] reductase (NADH) (n-C18:0) | H+ + NADH + trans-octadec-2-enoyl-[acyl-carrier protein] -> NAD+ + Octadecanoyl-ACP (n-C18:0ACP) | cytosol | 1.3.1.9 | EC990741_RS22340 | -
3OAS100: 3-oxoacyl-[acyl-carrier-protein] synthase (n-C10:0) | H+ + Malonyl-[acyl-carrier protein] + Octanoyl-ACP (n-C8:0ACP) -> 3-Oxodecanoyl-[acyl-carrier protein] + acyl carrier protein + CO2 | cytosol | 2.3.1.41 | (EC990741_RS21450 and EC990741_RS21470) or EC990741_RS15325 | -
3OAR100: 3-oxoacyl-[acyl-carrier-protein] reductase (n-C10:0) | 3-Oxodecanoyl-[acyl-carrier protein] + H+ + NADPH <-> (R)-3-Hydroxydecanoyl-[acyl-carrier protein] + NADP+ | cytosol | 1.1.1.100 | EC990741_RS21460 | -
3HAD100: 3-hydroxyacyl-[acyl-carrier-protein] dehydratase (n-C10:0) | (R)-3-Hydroxydecanoyl-[acyl-carrier protein] -> H2O + trans-Dec-2-enoyl-[acyl-carrier protein] | cytosol | 4.2.1.59 | - | -
EAR100x: enoyl-[acyl-carrier-protein] reductase (NADH) (n-C10:0) | H+ + NADH + trans-Dec-2-enoyl-[acyl-carrier protein] -> Decanoyl-ACP (n-C10:0ACP) + NAD+ | cytosol | 1.3.1.9 | EC990741_RS22340 | -
3OAS120: 3-oxoacyl-[acyl-carrier-protein] synthase (n-C12:0) | Decanoyl-ACP (n-C10:0ACP) + H+ + Malonyl-[acyl-carrier protein] -> 3-Oxododecanoyl-[acyl-carrier protein] + acyl carrier protein + CO2 | cytosol | 2.3.1.41 | (EC990741_RS21450 and EC990741_RS21470) or EC990741_RS15325 | -
3OAR120: 3-oxoacyl-[acyl-carrier-protein] reductase (n-C12:0) | 3-Oxododecanoyl-[acyl-carrier protein] + H+ + NADPH <-> (R)-3-Hydroxydodecanoyl-[acyl-carrier protein] + NADP+ | cytosol | 1.1.1.100 | EC990741_RS21460 | -
3HAD120: 3-hydroxyacyl-[acyl-carrier-protein] dehydratase (n-C12:0) | (R)-3-Hydroxydodecanoyl-[acyl-carrier protein] -> H2O + trans-Dodec-2-enoyl-[acyl-carrier protein] | cytosol | 4.2.1.59 | - | -
EAR120x: enoyl-[acyl-carrier-protein] reductase (NADH) (n-C12:0) | H+ + NADH + trans-Dodec-2-enoyl-[acyl-carrier protein] -> Dodecanoyl-ACP (n-C12:0ACP) + NAD+ | cytosol | 1.3.1.9 | EC990741_RS22340 | -
3OAS10M12: 10-methyl-dodecanoyl-ACPmalonyl-[acyl-carrier-protein] C-acyltransferase (decarboxylating) | 10-methyl-dodecanoyl-ACP + H+ + Malonyl-[acyl-carrier protein] -> 12-methyl-3-oxo-tetra-decanoyl-ACP + acyl carrier protein + CO2 | cytosol | 2.3.1.41 | EC990741_RS21470 and EC990741_RS21450 | -
3OAR12M14: 12-methyl-3-oxo-tetra-decanoyl-ACPNADP+ oxidoreductase | 12-methyl-3-oxo-tetra-decanoyl-ACP + H+ + NADPH <-> 12-methyl-3-hydroxy-tetra-decanoyl-ACP + NADP+ | cytosol | 1.1.1.100 | EC990741_RS21460 | -
3HAD12M14: 12-methyl-3-hydroxy-tetra-decanoyl-ACP hydro-lyase | 12-methyl-3-hydroxy-tetra-decanoyl-ACP -> 12-methyl-trans-tetra-dec-2-enoyl-ACP + H2O | cytosol | 4.2.1.59 | - | -
EAR12M14x: 12-methyl-trans-tetra-dec-2-enoyl-ACPNAD+ oxidoreductase (A-specific) | 12-methyl-trans-tetra-dec-2-enoyl-ACP + H+ + NADH -> 12-methyl-tetra-decanoyl-ACP + NAD+ | cytosol | 1.3.1.9 | EC990741_RS22340 | -
3OAS12M14: 12-methyl-tetra-decanoyl-ACPmalonyl-[acyl-carrier-protein] C-acyltransferase (decarboxylating) | 12-methyl-tetra-decanoyl-ACP + H+ + Malonyl-[acyl-carrier protein] -> 14-methyl-3-oxo-hexa-decanoyl-ACP + acyl carrier protein + CO2 | cytosol | 2.3.1.41 | EC990741_RS21450 and EC990741_RS21470 | -
3OAR14M16: 14-methyl-3-oxo-hexa-decanoyl-ACPNADP+ oxidoreductase | 14-methyl-3-oxo-hexa-decanoyl-ACP + H+ + NADPH <-> 14-methyl-3-hydroxy-hexa-decanoyl-ACP + NADP+ | cytosol | 1.1.1.100 | EC990741_RS21460 | -
3HAD14M16: 14-methyl-3-hydroxy-hexa-decanoyl-ACP hydro-lyase | 14-methyl-3-hydroxy-hexa-decanoyl-ACP -> 14-methyl-trans-hexa-dec-2-enoyl-ACP + H2O | cytosol | 4.2.1.59 | - | -
EAR14M16x: 14-methyl-trans-hexa-dec-2-enoyl-ACPNAD+ oxidoreductase (A-specific) | 14-methyl-trans-hexa-dec-2-enoyl-ACP + H+ + NADH -> 14-methyl-hexa-decanoyl-ACP + NAD+ | cytosol | 1.3.1.9 | EC990741_RS22340 | -
3OAS11M12: 11-methyl-dodecanoyl-ACPmalonyl-[acyl-carrier-protein] C-acyltransferase (decarboxylating) | 11-methyl-dodecanoyl-ACP + H+ + Malonyl-[acyl-carrier protein] -> 13-methyl-3-oxo-tetra-decanoyl-ACP + acyl carrier protein + CO2 | cytosol | 2.3.1.41 | EC990741_RS21450 and EC990741_RS21470 | -
3OAR13M14: 13-methyl-3-oxo-tetra-decanoyl-ACPNADP+ oxidoreductase | 13-methyl-3-oxo-tetra-decanoyl-ACP + H+ + NADPH <-> 13-methyl-3-hydroxy-tetra-decanoyl-ACP + NADP+ | cytosol | 1.1.1.100 | EC990741_RS21460 | -
3HAD13M14: 13-methyl-3-hydroxy-tetra-decanoyl-ACP hydro-lyase | 13-methyl-3-hydroxy-tetra-decanoyl-ACP -> 13-methyl-trans-tetra-dec-2-enoyl-ACP + H2O | cytosol | 4.2.1.59 | - | -
EAR13M14x: 13-methyl-trans-tetra-dec-2-enoyl-ACPNAD+ oxidoreductase (A-specific) | 13-methyl-trans-tetra-dec-2-enoyl-ACP + H+ + NADH -> 13-methyl-tetra-decanoyl-ACP + NAD+ | cytosol | 1.3.1.9 | EC990741_RS22340 | -
3OAS13M14: 13-methyl-tetra-decanoyl-ACPmalonyl-[acyl-carrier-protein] C-acyltransferase (decarboxylating) | 13-methyl-tetra-decanoyl-ACP + H+ + Malonyl-[acyl-carrier protein] -> 15-methyl-3-oxo-hexa-decanoyl-ACP + acyl carrier protein + CO2 | cytosol | 2.3.1.41 | EC990741_RS21470 and EC990741_RS21450 | -
3OAR15M16: 15-methyl-3-oxo-hexa-decanoyl-ACPNADP+ oxidoreductase | 15-methyl-3-oxo-hexa-decanoyl-ACP + H+ + NADPH <-> 15-methyl-3-hydroxy-hexa-decanoyl-ACP + NADP+ | cytosol | 1.1.1.100 | EC990741_RS21460 | -
3HAD15M16: 15-methyl-3-hydroxy-hexa-decanoyl-ACP hydro-lyase | 15-methyl-3-hydroxy-hexa-decanoyl-ACP -> 15-methyl-trans-hexa-dec-2-enoyl-ACP + H2O | cytosol | 4.2.1.59 | - | -
EAR15M16x: 15-methyl-trans-hexa-dec-2-enoyl-ACPNAD+ oxidoreductase (A-specific) | 15-methyl-trans-hexa-dec-2-enoyl-ACP + H+ + NADH -> 15-methyl-hexa-decanoyl-ACP + NAD+ | cytosol | 1.3.1.9 | EC990741_RS22340 | -
3OAS12M13: 12-methyl-tridecanoyl-ACPmalonyl-[acyl-carrier-protein] C-acyltransferase (decarboxylating) | 12-methyl-tridecanoyl-ACP + H+ + Malonyl-[acyl-carrier protein] -> 14-methyl-3-oxo-pentadecanoyl-ACP + acyl carrier protein + CO2 | cytosol | 2.3.1.41 | EC990741_RS21450 and EC990741_RS21470 | -
3OAR14M15: 14-methyl-3-oxo-pentadecanoyl-ACPNADP+ oxidoreductase | 14-methyl-3-oxo-pentadecanoyl-ACP + H+ + NADPH <-> 14-methyl-3-hydroxy-pentadecanoyl-ACP + NADP+ | cytosol | 1.1.1.100 | EC990741_RS21460 | -
3OAS2M3: 2-methylpropionyl-ACPmalonyl-[acyl-carrier-protein] C-acyltransferase (decarboxylating) | 2-methylpropionyl-ACP,isobutyryl-ACP + H+ + Malonyl-[acyl-carrier protein] -> 4-methyl-3-oxo-pentanoyl-ACP + acyl carrier protein + CO2 | cytosol | 2.3.1.41 | EC990741_RS21450 and EC990741_RS21470 | -
3OAR4M5: 4-methyl-3-oxo-pentanoyl-ACPNADP+ oxidoreductase | 4-methyl-3-oxo-pentanoyl-ACP + H+ + NADPH <-> 4-methyl-3-hydroxy-pentanoyl-ACP + NADP+ | cytosol | 1.1.1.100 | EC990741_RS21460 | -
3OAS3M4: 3-methylbutanoyl-ACPmalonyl-[acyl-carrier-protein] C-acyltransferase (decarboxylating) | 3-methylbutanoyl-ACP,isovaleryl-ACP + H+ + Malonyl-[acyl-carrier protein] -> 5-methyl-3-oxo-hexanoyl-ACP + acyl carrier protein + CO2 | cytosol | 2.3.1.41 | EC990741_RS21470 and EC990741_RS21450 | -
3OAR5M6: 5-methyl-3-oxo-hexanoyl-ACPNADP+ oxidoreductase | 5-methyl-3-oxo-hexanoyl-ACP + H+ + NADPH <-> 5-methyl-3-hydroxy-hexanoyl-ACP + NADP+ | cytosol | 1.1.1.100 | EC990741_RS21460 | -
3HAD5M6: 5-methyl-3-hydroxy-hexanoyl-ACP hydro-lyase | 5-methyl-3-hydroxy-hexanoyl-ACP -> 5-methyl-trans-hex-2-enoyl-ACP + H2O | cytosol | 4.2.1.59 | - | -
EAR5M6x: 5-methyl-trans-hex-2-enoyl-ACPNAD+ oxidoreductase (A-specific) | 5-methyl-trans-hex-2-enoyl-ACP + H+ + NADH -> 5-methyl-hexanoyl-ACP + NAD+ | cytosol | 1.3.1.9 | EC990741_RS22340 | -
3OAS5M6: 5-methyl-hexanoyl-ACPmalonyl-[acyl-carrier-protein] C-acyltransferase (decarboxylating) | 5-methyl-hexanoyl-ACP + H+ + Malonyl-[acyl-carrier protein] -> 7-methyl-3-oxo-octanoyl-ACP + acyl carrier protein + CO2 | cytosol | 2.3.1.41 | EC990741_RS21450 and EC990741_RS21470 | -
3OAR7M8: 7-methyl-3-oxo-octanoyl-ACPNADP+ oxidoreductase | 7-methyl-3-oxo-octanoyl-ACP + H+ + NADPH <-> 7-methyl-3-hydroxy-octanoyl-ACP + NADP+ | cytosol | 1.1.1.100 | EC990741_RS21460 | -
3HAD7M8: 7-methyl-3-hydroxy-octanoyl-ACP hydro-lyase | 7-methyl-3-hydroxy-octanoyl-ACP -> 7-methyl-trans-oct-2-enoyl-ACP + H2O | cytosol | 4.2.1.59 | - | -
EAR7M8x: 7-methyl-trans-oct-2-enoyl-ACPNAD+ oxidoreductase (A-specific) | 7-methyl-trans-oct-2-enoyl-ACP + H+ + NADH -> 7-methyl-octanoyl-ACP + NAD+ | cytosol | 1.3.1.9 | EC990741_RS22340 | -
3OAS7M8: 7-methyl-octanoyl-ACPmalonyl-[acyl-carrier-protein] C-acyltransferase (decarboxylating) | 7-methyl-octanoyl-ACP + H+ + Malonyl-[acyl-carrier protein] -> 9-methyl-3-oxo-decanoyl-ACP + acyl carrier protein + CO2 | cytosol | 2.3.1.41 | EC990741_RS21470 and EC990741_RS21450 | -
3OAR9M10: 9-methyl-3-oxo-decanoyl-ACPNADP+ oxidoreductase | 9-methyl-3-oxo-decanoyl-ACP + H+ + NADPH <-> 9-methyl-3-hydroxy-decanoyl-ACP + NADP+ | cytosol | 1.1.1.100 | EC990741_RS21460 | -
3HAD9M10: 9-methyl-3-hydroxy-decanoyl-ACP hydro-lyase | 9-methyl-3-hydroxy-decanoyl-ACP -> 9-methyl-trans-dec-2-enoyl-ACP + H2O | cytosol | 4.2.1.59 | - | -
EAR9M10x: 9-methyl-trans-dec-2-enoyl-ACPNAD+ oxidoreductase (A-specific) | 9-methyl-trans-dec-2-enoyl-ACP + H+ + NADH -> 9-methyl-decanoyl-ACP + NAD+ | cytosol | 1.3.1.9 | EC990741_RS22340 | -
3OAS9M10: 9-methyl-decanoyl-ACPmalonyl-[acyl-carrier-protein] C-acyltransferase (decarboxylating) | 9-methyl-decanoyl-ACP + H+ + Malonyl-[acyl-carrier protein] -> 11-methyl-3-oxo-dodecanoyl-ACP + acyl carrier protein + CO2 | cytosol | 2.3.1.41 | EC990741_RS21470 and EC990741_RS21450 | -
3OAR11M12: 11-methyl-3-oxo-dodecanoyl-ACPNADP+ oxidoreductase | 11-methyl-3-oxo-dodecanoyl-ACP + H+ + NADPH <-> 11-methyl-3-hydroxy-dodecanoyl-ACP + NADP+ | cytosol | 1.1.1.100 | EC990741_RS21460 | -
3HAD11M12: 11-methyl-3-hydroxy-dodecanoyl-ACP hydro-lyase | 11-methyl-3-hydroxy-dodecanoyl-ACP -> 11-methyl-trans-dodec-2-enoyl-ACP + H2O | cytosol | 4.2.1.59 | - | -
EAR11M12x: 11-methyl-trans-dodec-2-enoyl-ACPNAD+ oxidoreductase (A-specific) | 11-methyl-trans-dodec-2-enoyl-ACP + H+ + NADH -> 11-methyl-dodecanoyl-ACP + NAD+ | cytosol | 1.3.1.9 | EC990741_RS22340 | -
3OAS4M3O6: 4-methyl-3-oxo-hexanoyl-ACPmalonyl-[acyl-carrier-protein] C-acyltransferase (decarboxylating) | 2-methylbutanoyl-ACP,2-methylbutyryl-ACP + H+ + Malonyl-[acyl-carrier protein] -> 4-methyl-3-oxo-hexanoyl-ACP + acyl carrier protein + CO2 | cytosol | 2.3.1.41 | EC990741_RS21470 and EC990741_RS21450 | -
3OAR4M6: 4-methyl-3-oxo-hexanoyl-ACPNADP+ oxidoreductase | 4-methyl-3-oxo-hexanoyl-ACP + H+ + NADPH <-> 4-methyl-3-hydroxy-hexanoyl-ACP + NADP+ | cytosol | 1.1.1.100 | EC990741_RS21460 | -
3HAD4M6: 4-methyl-3-hydroxy-hexanoyl-ACP hydro-lyase | 4-methyl-3-hydroxy-hexanoyl-ACP -> 4-methyl-trans-hex-2-enoyl-ACP + H2O | cytosol | 4.2.1.59 | - | -
EAR4M6x: 4-methyl-trans-hex-2-enoyl-ACPNAD+ oxidoreductase (A-specific) | 4-methyl-trans-hex-2-enoyl-ACP + H+ + NADH -> 4-methyl-hexanoyl-ACP + NAD+ | cytosol | 1.3.1.9 | EC990741_RS22340 | -
3OAS4M6: 4-methyl-hexanoyl-ACPmalonyl-[acyl-carrier-protein] C-acyltransferase (decarboxylating) | 4-methyl-hexanoyl-ACP + H+ + Malonyl-[acyl-carrier protein] -> 6-methyl-3-oxo-octanoyl-ACP + acyl carrier protein + CO2 | cytosol | 2.3.1.41 | EC990741_RS21450 and EC990741_RS21470 | -
3OAR6M8: 6-methyl-3-oxo-octanoyl-ACPNADP+ oxidoreductase | 6-methyl-3-oxo-octanoyl-ACP + H+ + NADPH <-> 6-methyl-3-hydroxy-octanoyl-ACP + NADP+ | cytosol | 1.1.1.100 | EC990741_RS21460 | -
3HAD6M8: 6-methyl-3-hydroxy-octanoyl-ACP hydro-lyase | 6-methyl-3-hydroxy-octanoyl-ACP -> 6-methyl-trans-oct-2-enoyl-ACP + H2O | cytosol | 4.2.1.59 | - | -
EAR6M8x: 6-methyl-trans-oct-2-enoyl-ACPNAD+ oxidoreductase (A-specific) | 6-methyl-trans-oct-2-enoyl-ACP + H+ + NADH -> 6-methyl-octanoyl-ACP + NAD+ | cytosol | 1.3.1.9 | EC990741_RS22340 | -
3OAS6M8: 6-methyl-octanoyl-ACPmalonyl-[acyl-carrier-protein] C-acyltransferase (decarboxylating) | 6-methyl-octanoyl-ACP + H+ + Malonyl-[acyl-carrier protein] -> 8-methyl-3-oxo-decanoyl-ACP + acyl carrier protein + CO2 | cytosol | 2.3.1.41 | EC990741_RS21470 and EC990741_RS21450 | -
3OAR8M10: 8-methyl-3-oxo-decanoyl-ACPNADP+ oxidoreductase | 8-methyl-3-oxo-decanoyl-ACP + H+ + NADPH <-> 8-methyl-3-hydroxy-decanoyl-ACP + NADP+ | cytosol | 1.1.1.100 | EC990741_RS21460 | -
3HAD8M10: 8-methyl-3-hydroxy-decanoyl-ACP hydro-lyase | 8-methyl-3-hydroxy-decanoyl-ACP -> 8-methyl-trans-dec-2-enoyl-ACP + H2O | cytosol | 4.2.1.59 | - | -
EAR8M10x: 8-methyl-trans-dec-2-enoyl-ACPNAD+ oxidoreductase (A-specific) | 8-methyl-trans-dec-2-enoyl-ACP + H+ + NADH -> 8-methyl-decanoyl-ACP + NAD+ | cytosol | 1.3.1.9 | EC990741_RS22340 | -
3OAS8M10: 8-methyl-decanoyl-ACPmalonyl-[acyl-carrier-protein] C-acyltransferase (decarboxylating) | 8-methyl-decanoyl-ACP + H+ + Malonyl-[acyl-carrier protein] -> 10-methyl-3-oxo-dodecanoyl-ACP + acyl carrier protein + CO2 | cytosol | 2.3.1.41 | EC990741_RS21470 and EC990741_RS21450 | -
3OAR10M12: 10-methyl-3-oxo-dodecanoyl-ACPNADP+ oxidoreductase | 10-methyl-3-oxo-dodecanoyl-ACP + H+ + NADPH <-> 10-methyl-3-hydroxy-dodecanoyl-ACP + NADP+ | cytosol | 1.1.1.100 | EC990741_RS21460 | -
3HAD10M12: 10-methyl-3-hydroxy-dodecanoyl-ACP hydro-lyase | 10-methyl-3-hydroxy-dodecanoyl-ACP -> 10-methyl-trans-dodec-2-enoyl-ACP + H2O | cytosol | 4.2.1.59 | - | -
EAR10M12x: 10-methyl-trans-dodec-2-enoyl-ACPNAD+ oxidoreductase (A-specific) | 10-methyl-trans-dodec-2-enoyl-ACP + H+ + NADH -> 10-methyl-dodecanoyl-ACP + NAD+ | cytosol | 1.3.1.9 | EC990741_RS22340 | -
3OAS4M5: 4-methyl-pentanoyl-ACPmalonyl-[acyl-carrier-protein] C-acyltransferase (decarboxylating) | 4-methyl-pentanoyl-ACP + H+ + Malonyl-[acyl-carrier protein] -> 6-methyl-3-oxo-heptanoyl-ACP + acyl carrier protein + CO2 | cytosol | 2.3.1.41 | EC990741_RS21470 and EC990741_RS21450 | -
3OAR6M7: 6-methyl-3-oxo-heptanoyl-ACPNADP+ oxidoreductase | 6-methyl-3-oxo-heptanoyl-ACP + H+ + NADPH <-> 6-methyl-3-hydroxy-heptanoyl-ACP + NADP+ | cytosol | 1.1.1.100 | EC990741_RS21460 | -
3OAS60: 3-oxoacyl-[acyl-carrier-protein] synthase (n-C6:0) | Butyryl-ACP (n-C4:0ACP) + H+ + Malonyl-[acyl-carrier protein] -> 3-Oxohexanoyl-[acyl-carrier protein] + acyl carrier protein + CO2 | cytosol | 2.3.1.41 | (EC990741_RS21450 and EC990741_RS21470) or EC990741_RS15325 | -
3OAR60: 3-oxoacyl-[acyl-carrier-protein] reductase (n-C6:0) | 3-Oxohexanoyl-[acyl-carrier protein] + H+ + NADPH <-> (R)-3-Hydroxyhexanoyl-[acyl-carrier protein] + NADP+ | cytosol | 1.1.1.100 | EC990741_RS21460 | -
3HAD60: 3-hydroxyacyl-[acyl-carrier-protein] dehydratase (n-C6:0) | (R)-3-Hydroxyhexanoyl-[acyl-carrier protein] -> H2O + trans-Hex-2-enoyl-[acyl-carrier protein] | cytosol | 4.2.1.59 | - | -
EAR60x: enoyl-[acyl-carrier-protein] reductase (NADH) (n-C6:0) | H+ + NADH + trans-Hex-2-enoyl-[acyl-carrier protein] -> Hexanoyl-ACP (n-C6:0ACP) + NAD+ | cytosol | 1.3.1.9 | EC990741_RS22340 | -
3OAS80: 3-oxoacyl-[acyl-carrier-protein] synthase (n-C8:0) | H+ + Hexanoyl-ACP (n-C6:0ACP) + Malonyl-[acyl-carrier protein] -> 3-Oxooctanoyl-[acyl-carrier protein] + acyl carrier protein + CO2 | cytosol | 2.3.1.41 | (EC990741_RS21470 and EC990741_RS21450) or EC990741_RS15325 | -
3OAR80: 3-oxoacyl-[acyl-carrier-protein] reductase (n-C8:0) | 3-Oxooctanoyl-[acyl-carrier protein] + H+ + NADPH <-> (R)-3-Hydroxyoctanoyl-[acyl-carrier protein] + NADP+ | cytosol | 1.1.1.100 | EC990741_RS21460 | -
3HAD80: 3-hydroxyacyl-[acyl-carrier-protein] dehydratase (n-C8:0) | (R)-3-Hydroxyoctanoyl-[acyl-carrier protein] -> H2O + trans-Oct-2-enoyl-[acyl-carrier protein] | cytosol | 4.2.1.59 | - | -
EAR80x: enoyl-[acyl-carrier-protein] reductase (NADH) (n-C8:0) | H+ + NADH + trans-Oct-2-enoyl-[acyl-carrier protein] -> NAD+ + Octanoyl-ACP (n-C8:0ACP) | cytosol | 1.3.1.9 | EC990741_RS22340 | -
3OAS6M7: 6-methyl-heptanoyl-ACPmalonyl-[acyl-carrier-protein] C-acyltransferase (decarboxylating) | 6-methyl-heptanoyl-ACP + H+ + Malonyl-[acyl-carrier protein] -> 8-methyl-3-oxo-nonanoyl-ACP + acyl carrier protein + CO2 | cytosol | 2.3.1.41 | EC990741_RS21470 and EC990741_RS21450 | -
3OAR8M9: 8-methyl-3-oxo-nonanoyl-ACPNADP+ oxidoreductase | 8-methyl-3-oxo-nonanoyl-ACP + H+ + NADPH <-> 8-methyl-3-hydroxy-nonanoyl-ACP + NADP+ | cytosol | 1.1.1.100 | EC990741_RS21460 | -
3OAS8M9: 8-methyl-nonanoyl-ACPmalonyl-[acyl-carrier-protein] C-acyltransferase (decarboxylating) | 8-methyl-nonanoyl-ACP + H+ + Malonyl-[acyl-carrier protein] -> 10-methyl-3-oxo-undecanoyl-ACP + acyl carrier protein + CO2 | cytosol | 2.3.1.41 | EC990741_RS21450 and EC990741_RS21470 | -
3OAR10M11: 10-methyl-3-oxo-undecanoyl-ACPNADP+ oxidoreductase | 10-methyl-3-oxo-undecanoyl-ACP + H+ + NADPH <-> 10-methyl-3-hydroxy-undecanoyl-ACP + NADP+ | cytosol | 1.1.1.100 | EC990741_RS21460 | -
KAS14: beta-ketoacyl-ACP synthase | Acetyl-ACP + H+ + Malonyl-[acyl-carrier protein] -> acyl carrier protein + Acetoacetyl-ACP + CO2 | cytosol | 2.3.1.41 | (EC990741_RS21470 and EC990741_RS21450) or EC990741_RS15325 | -
3OAR40: 3-oxoacyl-[acyl-carrier-protein] reductase (n-C4:0) | Acetoacetyl-ACP + H+ + NADPH <-> (3R)-3-Hydroxyacyl-[acyl-carrier protein] + NADP+ | cytosol | 1.1.1.100 | EC990741_RS21460 | -
3HAD40: 3-hydroxyacyl-[acyl-carrier-protein] dehydratase (n-C4:0) | (3R)-3-Hydroxyacyl-[acyl-carrier protein] -> But-2-enoyl-[acyl-carrier protein] + H2O | cytosol | 4.2.1.59 | - | -
EAR40x: enoyl-[acyl-carrier-protein] reductase (NADH) (n-C4:0) | But-2-enoyl-[acyl-carrier protein] + H+ + NADH -> Butyryl-ACP (n-C4:0ACP) + NAD+ | cytosol | 1.3.1.9 | EC990741_RS22340 | -
EAR12M13x: 12-methyl-trans-tridec-2-enoyl-ACPNAD+ oxidoreductase (A-specific) | 12-methyl-trans-tridec-2-enoyl-ACP + H+ + NADH -> 12-methyl-tridecanoyl-ACP + NAD+ | cytosol | 1.3.1.9 | EC990741_RS22340 | -
EAR14M15x: 14-methyl-trans-pentadec-2-enoyl-ACPNAD+ oxidoreductase (A-specific) | 14-methyl-trans-pentadec-2-enoyl-ACP + H+ + NADH -> 14-methyl-pentadecanoyl-ACP + NAD+ | cytosol | 1.3.1.9 | EC990741_RS22340 | -
EAR4M5x: 4-methyl-trans-pent-2-enoyl-ACPNAD+ oxidoreductase (A-specific) | 4-methyl-trans-pent-2-enoyl-ACP + H+ + NADH -> 4-methyl-pentanoyl-ACP + NAD+ | cytosol | 1.3.1.9 | EC990741_RS22340 | -
EAR6M7x: 6-methyl-trans-hept-2-enoyl-ACPNAD+ oxidoreductase (A-specific) | 6-methyl-trans-hept-2-enoyl-ACP + H+ + NADH -> 6-methyl-heptanoyl-ACP + NAD+ | cytosol | 1.3.1.9 | EC990741_RS22340 | -
EAR8M9x: 8-methyl-trans-non-2-enoyl-ACPNAD+ oxidoreductase (A-specific) | 8-methyl-trans-non-2-enoyl-ACP + H+ + NADH -> 8-methyl-nonanoyl-ACP + NAD+ | cytosol | 1.3.1.9 | EC990741_RS22340 | -
ECOAH12: 3-hydroxyacyl-CoA dehydratase (3-hydroxyisobutyryl-CoA) | 2-Methylprop-2-enoyl-CoA + H2O -> (S)-3-Hydroxyisobutyryl-CoA | cytosol | 4.2.1.17 | EC990741_RS15410 or EC990741_RS04470 | -
ECOAH9: 2-Methylprop-2-enoyl-CoA (2-Methylbut-2-enoyl-CoA) | 2-methylcrotonoyl-CoA(4-) + H2O <-> (2S,3S)-3-hydroxy-2-methylbutanoyl-CoA(4-) | cytosol | 4.2.1.17 | EC990741_RS15410 or EC990741_RS04470 | -
HACD9: 3-hydroxyacyl-CoA dehydrogenase (2-Methylacetoacetyl-CoA) | (2S,3S)-3-hydroxy-2-methylbutanoyl-CoA(4-) + NAD+ <-> 2-methylacetoacetyl-CoA(4-) + H+ + NADH | cytosol | 1.1.1.35 | (unknown gene and (EC990741_RS04470 or EC990741_RS16515 or EC990741_RS15410)) or (EC990741_RS16515 or EC990741_RS15410 or EC990741_RS04470) | -
FACOAL140i: Fatty-Acid- Coenzyme A Ligase (Tetradecanoate) | ATP + CoA + tetradecanoate (n-C14:0) -> AMP + Diphosphate + Tetradecanoyl-CoA (n-C14:0CoA) | cytosol | 6.2.1.3 | EC990741_RS0224305 or WP_001295492.1 | -
FACOAL160i: C160 Fatty Acid Activation | ATP + CoA + Hexadecanoate (n-C16:0) -> AMP + Palmitoyl-CoA (n-C16:0CoA) + Diphosphate | cytosol | 6.2.1.3 | WP_001295492.1 or EC990741_RS0224305 | -
FACOAL161: Fatty-Acid- Coenzyme A Ligase (Hexadecenoate) | ATP + CoA + Hexadecenoate (n-C16:1) <-> AMP + Hexadecenoyl-CoA (n-C16:1CoA) + Diphosphate | cytosol | - | WP_001295492.1 or EC990741_RS0224305 | -
FACOAL180i: C180 Fatty Acid Activation | ATP + CoA + octadecanoate (n-C18:0) -> AMP + Diphosphate + Stearoyl-CoA (n-C18:0CoA) | cytosol | 6.2.1.3 | EC990741_RS0224305 or WP_001295492.1 | -
FACOAL181i: C181 Fatty Acid Activation | ATP + CoA + octadecenoate (n-C18:1) -> AMP + Octadecenoyl-CoA (n-C18:1CoA) + Diphosphate | cytosol | 6.2.1.3 | WP_001295492.1 or EC990741_RS0224305 | -
FACOALAI15: fatty-acid--CoA ligase (ANTEISO15) | ATP + CoA + Fatty acid (Anteiso-C15:0) <-> fa4coa,Anteiso-C15:0 CoA Anteisopentadecanoyl-CoA + AMP + Diphosphate | cytosol | 6.2.1.3 | WP_001295492.1 or EC990741_RS0224305 | -
FACOALAI17: fatty-acid--CoA ligase (ANTEISO17) | ATP + CoA + Fatty acid (Anteiso-C17:0) <-> fa12coa,Anteiso-C17:0 CoA Anteisoheptadecanoyl-CoA + AMP + Diphosphate | cytosol | 6.2.1.3 | WP_001295492.1 or EC990741_RS0224305 | -
FACOALI14: fatty-acid--CoA ligase (ISO14) | ATP + CoA + Fatty acid (Iso-C14:0) <-> AMP + fa1coa,Iso-C14:0 CoA Isotetradecanoyl-CoA + Diphosphate | cytosol | 6.2.1.3 | EC990741_RS0224305 or WP_001295492.1 | -
FACOALI15: fatty-acid--CoA ligase (ISO15) | ATP + CoA + Fatty acid (Iso-C15:0) <-> AMP + fa3coa,Iso-C15:0 CoA Isopentadecanoyl-CoA + Diphosphate | cytosol | 6.2.1.3 | WP_001295492.1 or EC990741_RS0224305 | -
FACOALI16: fatty-acid--CoA ligase (ISO16) | ATP + CoA + Fatty acid (iso-C16:0) <-> AMP + fa6coa,Iso-C16:0 CoA Isohexadecanoyl-CoA + Diphosphate | cytosol | 6.2.1.3 | WP_001295492.1 or EC990741_RS0224305 | -
FACOALI17: fatty-acid--CoA ligase (ISO17) | ATP + CoA + Fatty acid (Iso-C17:0) <-> AMP + fa11coa, Iso-C17:0 CoA Isoheptadecanoyl-CoA + Diphosphate | cytosol | 6.2.1.3 | WP_001295492.1 or EC990741_RS0224305 | -
HACD1: 3-hydroxyacyl-CoA dehydrogenase (acetoacetyl-CoA) | Acetoacetyl-CoA + H+ + NADH <-> (S)-3-hydroxybutanoyl-CoA(4-) + NAD+ | cytosol | 1.1.1.35 | ((EC990741_RS15410 or EC990741_RS16515 or EC990741_RS04470) and unknown gene) or (EC990741_RS04470 or EC990741_RS15410 or EC990741_RS16515) | -
ECOAH1: 3-hydroxyacyl-CoA dehydratase (3-hydroxybutanoyl-CoA) | (S)-3-hydroxybutanoyl-CoA(4-) <-> crotonoyl-CoA(4-) + H2O | cytosol | 4.2.1.17 | EC990741_RS15410 or EC990741_RS04470 | -
HACD2: 3-hydroxyacyl-CoA dehydrogenase (3-oxohexanoyl-CoA) | 3-Oxohexanoyl-CoA + H+ + NADH <-> (S)-3-Hydroxyhexanoyl-CoA + NAD+ | cytosol | 1.1.1.35 | (unknown gene and (EC990741_RS16515 or EC990741_RS15410 or EC990741_RS04470)) or (EC990741_RS04470 or EC990741_RS16515 or EC990741_RS15410) | -
HACD3: 3-hydroxyacyl-CoA dehydrogenase (3-oxooctanoyl-CoA) | 3-Oxooctanoyl-CoA + H+ + NADH <-> (S)-3-Hydroxyoctanoyl-CoA + NAD+ | cytosol | 1.1.1.35 | ((EC990741_RS15410 or EC990741_RS16515 or EC990741_RS04470) and unknown gene) or (EC990741_RS16515 or EC990741_RS15410 or EC990741_RS04470) | -
ECOAH3: 3-hydroxyacyl-CoA dehydratase (3-hydroxyoctanoyl-CoA) | (S)-3-Hydroxyoctanoyl-CoA <-> H2O + trans-Oct-2-enoyl-CoA | cytosol | 4.2.1.17 | EC990741_RS15410 or EC990741_RS04470 | -
HACD4: 3-hydroxyacyl-CoA dehydrogenase (3-oxodecanoyl-CoA) | 3-Oxodecanoyl-CoA + H+ + NADH <-> (S)-3-Hydroxydecanoyl-CoA + NAD+ | cytosol | 1.1.1.35 | ((EC990741_RS16515 or EC990741_RS15410 or EC990741_RS04470) and unknown gene) or (EC990741_RS16515 or EC990741_RS15410 or EC990741_RS04470) | -
ECOAH4: 3-hydroxyacyl-CoA dehydratase (3-hydroxydecanoyl-CoA) | (S)-3-Hydroxydecanoyl-CoA <-> trans-Dec-2-enoyl-CoA + H2O | cytosol | 4.2.1.17 | EC990741_RS04470 or EC990741_RS15410 | -
HACD5: 3-hydroxyacyl-CoA dehydrogenase (3-oxododecanoyl-CoA) | 3-Oxododecanoyl-CoA + H+ + NADH <-> (S)-3-Hydroxydodecanoyl-CoA + NAD+ | cytosol | 1.1.1.35 | ((EC990741_RS04470 or EC990741_RS16515 or EC990741_RS15410) and unknown gene) or (EC990741_RS15410 or EC990741_RS16515 or EC990741_RS04470) | -
ECOAH5: 3-hydroxyacyl-CoA dehydratase (3-hydroxydodecanoyl-CoA) | (S)-3-Hydroxydodecanoyl-CoA <-> trans-Dodec-2-enoyl-CoA + H2O | cytosol | 4.2.1.17 | EC990741_RS15410 or EC990741_RS04470 | -
HACD6: 3-hydroxyacyl-CoA dehydrogenase (3-oxotetradecanoyl-CoA) | 3-Oxotetradecanoyl-CoA + H+ + NADH <-> (S)-3-Hydroxytetradecanoyl-CoA + NAD+ | cytosol | 1.1.1.35 | (unknown gene and (EC990741_RS15410 or EC990741_RS16515 or EC990741_RS04470)) or (EC990741_RS16515 or EC990741_RS15410 or EC990741_RS04470) | -
ECOAH6: 3-hydroxyacyl-CoA dehydratase (3-hydroxytetradecanoyl-CoA) | (S)-3-Hydroxytetradecanoyl-CoA <-> H2O + trans-Tetradec-2-enoyl-CoA | cytosol | 4.2.1.17 | EC990741_RS15410 or EC990741_RS04470 | -
HACD7: 3-hydroxyacyl-CoA dehydrogenase (3-oxohexadecanoyl-CoA) | 3-oxopalmitoyl-CoA(4-) + H+ + NADH <-> (S)-3-Hydroxyhexadecanoyl-CoA + NAD+ | cytosol | 1.1.1.35 | ((EC990741_RS15410 or EC990741_RS16515 or EC990741_RS04470) and unknown gene) or (EC990741_RS04470 or EC990741_RS16515 or EC990741_RS15410) | -
ECOAH7: 3-hydroxyacyl-CoA dehydratase (3-hydroxyhexadecanoyl-CoA) | (S)-3-Hydroxyhexadecanoyl-CoA <-> H2O + trans-Hexadec-2-enoyl-CoA | cytosol | 4.2.1.17 | EC990741_RS04470 or EC990741_RS15410 | -
HADPCOADH3: 3-hydroxyadipyl-CoA dehydrogenase (NADH) | (3S)-3-Hydroxyadipyl-CoA + NAD+ -> H+ + NADH + 3-Oxoadipyl-CoA | cytosol | 1.1.1.35 | (unknown gene and (EC990741_RS15410 or EC990741_RS16515 or EC990741_RS04470)) or (EC990741_RS04470 or EC990741_RS15410 or EC990741_RS16515) | -
RE0578C: Palmitoyl Coenzyme A Hydrolase | docosanoylcoa + H2O <-> CoA + Behenic acid + H+ | cytosol | - | EC990741_RS14540 or EC990741_RS12535 or WP_000419059.1 | -
RE0579C: Palmitoyl Coenzyme A Hydrolase | H2O + tetracosanoyl-CoA (n-C24:0CoA) <-> CoA + H+ + lignocerate | cytosol | 3.1.2.2 | EC990741_RS14540 or EC990741_RS12535 or WP_000419059.1 | -
RE3237C: RE3237 | H2O + nervonyl coenzyme A <-> CoA + H+ + nervonate | cytosol | - | WP_000419059.1 or EC990741_RS14540 or EC990741_RS12535 | -
RE3238C: RE3238 | 11-cis-eicosenoyl-CoA + H2O <-> Eicosenoic acid + CoA + H+ | cytosol | - | WP_000419059.1 or EC990741_RS14540 or EC990741_RS12535 | -
RE3239C: RE3239 | cis-13-docosenoyl-CoA + H2O <-> CoA + docosenoic acid (C22:1) + H+ | cytosol | - | WP_000419059.1 or EC990741_RS12535 or EC990741_RS14540 | -

Genes: EC990741_RS21460, EC990741_RS21450, EC990741_RS21470, EC990741_RS15325, EC990741_RS22340, EC990741_RS15410, EC990741_RS04470, EC990741_RS0224305, WP_001295492.1, EC990741_RS16515, EC990741_RS14540, EC990741_RS12535, WP_000419059.1